Pathway: Lysine biosynthesis - Chlamydia trachomatis D-LC
KEGG pathway ctf00300
Organism: Chlamydia trachomatis D-LC (Prokaryotes > Bacteria > Chlamydiota > Chlamydia)
Projected from a reference pathway through KEGG orthologs, so not all of it need apply to this organism.
Class: Metabolism > Amino acid metabolism

Lysine biosynthesis, DAP aminotransferase pathway, aspartate => lysine (module M00527, partly present):
(1) L-Aspartate => 4-Phospho-L-aspartate. ATP + L-Aspartate <=> ADP + 4-Phospho-L-aspartate (R00480, EC 2.7.2.4). Catalysed by aspartate kinase: lysC (CTDLC_0362).
(2) 4-Phospho-L-aspartate => L-Aspartate 4-semialdehyde. L-Aspartate 4-semialdehyde + Orthophosphate + NADP+ <=> 4-Phospho-L-aspartate + NADPH + H+ (R02291, EC 1.2.1.11). Catalysed by aspartate-semialdehyde dehydrogenase: asd (CTDLC_0363).
(3) L-Aspartate 4-semialdehyde => (2S,4S)-4-Hydroxy-2,3,4,5-tetrahydrodipicolinate. L-Aspartate 4-semialdehyde + Pyruvate <=> (2S,4S)-4-Hydroxy-2,3,4,5-tetrahydrodipicolinate + H2O (R10147, EC 4.3.3.7). Catalysed by 4-hydroxy-tetrahydrodipicolinate synthase: dapA (CTDLC_0361).
(4) (2S,4S)-4-Hydroxy-2,3,4,5-tetrahydrodipicolinate => 2,3,4,5-Tetrahydrodipicolinate. 2,3,4,5-Tetrahydrodipicolinate + NAD+ + H2O <=> (2S,4S)-4-Hydroxy-2,3,4,5-tetrahydrodipicolinate + NADH + H+ (R04198, EC 1.17.1.8). Catalysed by 4-hydroxy-tetrahydrodipicolinate reductase: dapB (CTDLC_0364). Alternatively: 2,3,4,5-Tetrahydrodipicolinate + NADP+ + H2O <=> (2S,4S)-4-Hydroxy-2,3,4,5-tetrahydrodipicolinate + NADPH + H+ (R04199, EC 1.17.1.8). Catalysed by 4-hydroxy-tetrahydrodipicolinate reductase: dapB.
(5) 2,3,4,5-Tetrahydrodipicolinate <=> LL-2,6-Diaminoheptanedioate. LL-2,6-Diaminoheptanedioate + 2-Oxoglutarate <=> 2,3,4,5-Tetrahydrodipicolinate + L-Glutamate + H2O (R07613, EC 2.6.1.83). Catalysed by LL-diaminopimelate aminotransferase: aspC (CTDLC_0390).
(6) LL-2,6-Diaminoheptanedioate <=> meso-2,6-Diaminoheptanedioate (R02735, EC 5.1.1.7). Catalysed by diaminopimelate epimerase: dapF (CTDLC_0430).
(7) meso-2,6-Diaminoheptanedioate => L-Lysine. Reaction R00451. No gene is listed for this step.

Further reactions:
  meso-2,6-Diaminoheptanedioate => UDP-N-acetylmuramoyl-L-alanyl-gamma-D-glutamyl-meso-2,6-diaminopimelate. ATP + UDP-N-acetylmuramoyl-L-alanyl-D-glutamate + meso-2,6-Diaminoheptanedioate <=> ADP + Orthophosphate + UDP-N-acetylmuramoyl-L-alanyl-gamma-D-glutamyl-meso-2,6-diaminopimelate (R02788, EC 6.3.2.13). Catalysed by UDP-N-acetylmuramoyl-L-alanyl-D-glutamate--2,6-diaminopimelate ligase: murE (CTDLC_0269).
  UDP-N-acetylmuramoyl-L-alanyl-gamma-D-glutamyl-meso-2,6-diaminopimelate => UDP-N-acetylmuramoyl-L-alanyl-D-glutamyl-6-carboxy-L-lysyl-D-alanyl-D-alanine. ATP + UDP-N-acetylmuramoyl-L-alanyl-gamma-D-glutamyl-meso-2,6-diaminopimelate + D-Alanyl-D-alanine <=> ADP + Orthophosphate + UDP-N-acetylmuramoyl-L-alanyl-D-glutamyl-6-carboxy-L-lysyl-D-alanyl-D-alanine (R04617, EC 6.3.2.10). Catalysed by UDP-N-acetylmuramoyl-tripeptide--D-alanyl-D-alanine ligase: murF (CTDLC_0756).
